Eubacterium_hallii_DSM_3353_SEED_model (Waschina/gapseqEval): Glycine, serine and threonine metabolism
Organism: Anaerobutyricum hallii DSM 3353
19 reactions and 24 genes.
The model file names no subsystems; reactions are grouped by the subsystem or pathway that their identifiers have in BiGG, VMH, KEGG or MetaCyc, so a group may be only a fragment of its pathway.

1. ATP:L-aspartate 4-phosphotransferase (rxn00337_c0), EC 2.7.2.4
   ATP + L-Aspartate <=> ADP + 4-Phospho-L-aspartate  (cytosol_0)
   Genes: fig|411469.11.peg.550

2. L-Aspartate-4-semialdehyde:NADP+ oxidoreductase (phosphorylating) (rxn01643_c0), EC 1.2.1.11
   NADPH + H+ + 4-Phospho-L-aspartate => NADP + Phosphate + L-Aspartate4-semialdehyde  (cytosol_0)
   Genes: fig|411469.11.peg.276 or fig|411469.11.peg.276

3. L-Homoserine:NAD+ oxidoreductase (rxn01301_c0), EC 1.1.1.3
   NAD + L-Homoserine <=> NADH + H+ + L-Aspartate4-semialdehyde  (cytosol_0)
   Genes: (fig|411469.11.peg.369 or fig|411469.11.peg.549) or (fig|411469.11.peg.369 or fig|411469.11.peg.549)

4. L-Homoserine:NADP+ oxidoreductase (rxn01302_c0), EC 1.1.1.3
   NADP + L-Homoserine <=> NADPH + H+ + L-Aspartate4-semialdehyde  (cytosol_0)
   Genes: (fig|411469.11.peg.549 or fig|411469.11.peg.369) or (fig|411469.11.peg.369 or fig|411469.11.peg.549)

5. ATP:(R)-glycerate 3-phosphotransferase (rxn01102_c0), EC 2.7.1.31
   ATP + Glycerate <=> ADP + H+ + 3-Phosphoglycerate  (cytosol_0)
   Genes: fig|411469.11.peg.1039

6. 3-Phospho-D-glycerate:NAD+ 2-oxidoreductase (rxn01101_c0), EC 1.1.1.95
   NAD + 3-Phosphoglycerate <=> NADH + H+ + 3-Phosphonooxypyruvate  (cytosol_0)
   Genes: fig|411469.11.peg.275

7. 3-Phosphoserine:2-oxoglutarate aminotransferase (rxn02914_c0), EC 2.6.1.52
   2-Oxoglutarate + phosphoserine <=> L-Glutamate + 3-Phosphonooxypyruvate  (cytosol_0)
   Genes: fig|411469.11.peg.2948

8. Sarcosine:oxygen oxidoreductase (demethylating) (rxn00433_c0), EC 1.5.3.1
   H2O + O2 + Sarcosine => H2O2 + Glycine + Formaldehyde  (cytosol_0)
   Genes: unknown gene and fig|411469.11.peg.2693

9. 5,10-Methylenetetrahydrofolate:glycine hydroxymethyltransferase (rxn00692_c0), EC 2.1.2.1
   H2O + Glycine + 5-10-Methylenetetrahydrofolate <=> L-Serine + Tetrahydrofolate  (cytosol_0)
   Genes: fig|411469.11.peg.1391

10. L-serine ammonia-lyase (rxn00165_c0), EC 4.2.1.13, 4.3.1.17, 4.3.1.19
   L-Serine => NH3 + Pyruvate  (cytosol_0)
   Genes: fig|411469.11.peg.103 and fig|411469.11.peg.104

11. L serine hydro lyase adding 1 C indol 3 ylglycerol 3 phosphate L tryptophan and glyceraldehyde 3 phosphate forming (rxn01964_c0), EC 4.2.1.20
   L-Serine + Indoleglycerol phosphate => H2O + L-Tryptophan + Glyceraldehyde3-phosphate  (cytosol_0)
   Genes: (fig|411469.11.peg.1383 and fig|411469.11.peg.1382) or fig|411469.11.peg.3227

12. S aminomethyldihydrolipoylprotein 6S tetrahydrofolate aminomethyltransferase ammonia forming (rxn06600_c0), EC 2.1.2.10
   Tetrahydrofolate + S-Aminomethyldihydrolipoylprotein => NH3 + 5-10-Methylenetetrahydrofolate + Dihydrolipolprotein  (cytosol_0)
   Genes: fig|411469.11.peg.1347

13. L-Arginine:glycine amidinotransferase (rxn00404_c0), EC 2.1.4.1
   Glycine + L-Arginine <=> Ornithine + Glycocyamine  (cytosol_0)
   Genes: fig|411469.11.peg.2418 or fig|411469.11.peg.1260 or fig|411469.11.peg.2992 or fig|411469.11.peg.3258

14. L threonine acetaldehyde lyase glycine forming (rxn00541_c0), EC 4.1.2.5
   L-Threonine <=> Glycine + Acetaldehyde  (cytosol_0)
   Genes: fig|411469.11.peg.1902

15. ATP:L-homoserine O-phosphotransferase (rxn01300_c0), EC 2.7.1.39
   ATP + L-Homoserine <=> ADP + H+ + O-Phospho-L-homoserine  (cytosol_0)
   Genes: fig|411469.11.peg.664

16. O phospho L homoserine phosphate lyase adding waterL threonine forming (rxn01069_c0), EC 4.2.3.1, 4.2.99.2
   H2O + O-Phospho-L-homoserine => Phosphate + L-Threonine  (cytosol_0)
   Genes: fig|411469.11.peg.954

17. L threonine ammonia lyase 2 oxobutanoate forming (rxn00737_c0), EC 4.3.1.19
   L-Threonine => NH3 + 2-Oxobutyrate  (cytosol_0)
   Genes: fig|411469.11.peg.3061

18. rxn12191 (rxn12191_c0), EC 1.1.1.-, 1.1.1.1
   NADP + Choline <=> NADPH + H+ + Betaine aldehyde  (cytosol_0)
   Genes: fig|411469.11.peg.2755

19. choline dehydrogenase (rxn10770_c0), EC 1.1.1.1
   NAD + Choline <=> NADH + H+ + Betaine aldehyde  (cytosol_0)
   Genes: fig|411469.11.peg.2755